Organism: Escherichia coli S88
Category: Metabolite Pathway / Metabolic
Propagated by homology from SMP0002125

Description:
The degradation of methylglyoxal starts with methylglyoxal being degraded by interacting with glutathione and a glyoxalase resulting in the release of a (R)-S-lactoylglutatione. This compound in turn reacts with a water molecule through a glyoxalase II resulting in the releas of glutathione, a hydrogen ion and an R-lactate. The R-lactate in turn reacts with an ubiquinone through a D-lactate dehydrogenase resulting in the release of an ubiquinol and a pyruvate which can then be incorporated the pyruvate metabolism

References:
PMID 9047352, PMID 9628737, PMID 9278503, PMID 16738553, PMID 17196158, PMID 6386470, PMID 3882663, PMID 4582730

Pathway: Methylglyoxal Degradation I (SMP0350040)